59620.0 (lanl/friendlyNets): Vitamin B6 metabolism
Organism: uncultured Clostridium sp.
7 reactions and 9 genes.
The model file names no subsystems; reactions are grouped by the subsystem or pathway that their identifiers have in BiGG, VMH, KEGG or MetaCyc, so a group may be only a fragment of its pathway.

1. O-Phospho-4-hydroxy-L-threonine phospho-lyase (adding water) (rxn03446_c0), EC 4.2.3.1
   4-(Phosphonooxy)-threonine + H2O -> 4-Hydroxy-L-threonine + Phosphate  (cytosol)
   Genes: SCK03641.1 or SCK04248.1

2. ATP:pyridoxine 5'-phosphotransferase (rxn01396_c0), EC 2.7.1.-, 2.7.1.35
   Pyridoxol + ATP -> Pyridoxine phosphate + ADP + H+  (cytosol)
   Genes: SCK03039.1 or SCJ88387.1

3. ATP:pyridoxal 5'-phosphotransferase (rxn01807_c0), EC 2.7.1.35
   PM + ATP -> Pyridoxamine phosphate + ADP + H+  (cytosol)
   Genes: SCK03039.1 or SCJ88387.1

4. Pyridoxal 5-phosphate synthase (rxn05144_c0)
   L-Glutamine + Glyceraldehyde3-phosphate + D-Ribulose5-phosphate -> 3 H2O + Phosphate + Pyridoxal phosphate + L-Glutamate + H+  (cytosol)
   Genes: SCJ94260.1 or SCJ94262.1

5. pyridoxal-5'-phosphate phosphohydrolase (rxn00123_c0), EC 3.1.3.74
   Pyridoxal phosphate + H2O -> Pyridoxal + Phosphate  (cytosol)
   Genes: SCJ84525.1 or SCI87838.1

6. ATP:pyridoxal 5'-phosphotransferase (rxn00124_c0), EC 2.7.1.35
   ATP + Pyridoxal -> ADP + Pyridoxal phosphate + H+  (cytosol)
   Genes: SCK03039.1 or SCJ88387.1

7. O-Phospho-4-hydroxy-L-threonine:2-oxoglutarate aminotransferase (rxn03445_c0), EC 2.6.1.52
   2-Oxoglutarate + 4-(Phosphonooxy)-threonine <-> 2-Oxo-3-hydroxy-4-phosphobutanoate + L-Glutamate  (cytosol)
   Genes: SCK04138.1

Genes: SCJ84525.1, SCI87838.1, SCK03039.1, SCJ88387.1, SCK03641.1, SCK04248.1, SCJ94260.1, SCJ94262.1, SCK04138.1